NAD metabolism in Staphylococcus aureus subsp aureus COL
Subsystem of AGORA2 Staphylococcus aureus subsp aureus COL, a genome-scale metabolic model of Staphylococcus aureus subsp aureus COL, version 2.01. It holds 10 reactions and 8 genes.

1. NAD Kinase, EC 2.7.1.23
   ATP + NAD+ -> ADP + H+ + NADP+  (cytosol)
   Genes: SACOL_RS05165
   Rhea 18632; KEGG R00104; MetaNetX MNXR101882

2. NAD kinase (dTTP), EC 2.7.1.23
   dTTP + NAD+ -> dTDP + H+ + NADP+  (cytosol)
   Genes: SACOL_RS05165
   MetaNetX MNXR94325

3. Purine-Nucleoside Phosphorylase, EC 2.4.2.-, 2.4.2.1
   phosphate + N-Ribosylnicotinamide <-> H+ + Nicotinamide + alpha-D-Ribose 1-phosphate  (cytosol)
   Genes: SACOL_RS11150 or SACOL_RS00610
   KEGG R02294; MetaNetX MNXR103048

4. nicotinamidase, EC 3.5.1.19
   H2O + Nicotinamide -> Nicotinate + Ammonium  (cytosol)
   Genes: SACOL_RS10355
   MetaNetX MNXR83458

5. NAPRTase, EC 2.4.2.11
   H+ + Nicotinate + 5-Phospho-alpha-D-ribose 1-diphosphate -> Nicotinate D-ribonucleotide + Diphosphate  (cytosol)
   Genes: SACOL_RS10325
   MetaNetX MNXR101910

6. Nicotinate-Nucleotide Adenylyltransferase, EC 2.7.7.1, 2.7.7.18
   ATP + H+ + Nicotinate D-ribonucleotide -> Deamino-NAD+ + Diphosphate  (cytosol)
   Genes: 93062.4.1483_4.peg
   Rhea 22863; KEGG R03005; MetaNetX MNXR101978

7. NAD synthase (nh3), EC 6.3.1.5, 6.3.5.1
   ATP + Deamino-NAD+ + Ammonium -> AMP + H+ + NAD+ + Diphosphate  (cytosol)
   Genes: 93062.4.1941.peg
   Rhea 21191; KEGG R00189; MetaNetX MNXR101897

8. Nicotinate-nucleotide dimethylbenzimidazole phosphoribosyltransferase, EC 2.4.2.21
   5,6-Dimethylbenzimidazole + Nicotinate D-ribonucleotide -> N1-(5-Phospho-alpha-D-ribosyl)-5,6-dimethylbenzimidazole + H+ + Nicotinate  (cytosol)
   MetaNetX MNXR3837

9. nucleotide phosphatase, EC 2.4.2.1
   H+ + Nicotinate + alpha-D-Ribose 1-phosphate <-> Nicotinate D-ribonucleoside + phosphate  (cytosol)
   Genes: SACOL_RS00610 or SACOL_RS11150
   MetaNetX MNXR3856

10. Nicotinate D-Ribonucleotide Phosphohydrolase, EC 3.1.3.-, 3.1.3.5
   H2O + Nicotinate D-ribonucleotide -> Nicotinate D-ribonucleoside + phosphate  (cytosol)
   Genes: SACOL_RS00145
   Rhea 30938; KEGG R03346; MetaNetX MNXR102027